A KEGG organism pathway
Organism: Anaplasma phagocytophilum HZ2 (Prokaryotes > Bacteria > Alphaproteobacteria > Anaplasma)
Derived from the reference map by orthology, which does not show that the pathway is active here.

[Genes]
* YYU_04585: 16S ribosomal RNA [K01977]
* YYU_00420: 23S ribosomal RNA [K01980]
* YYU_00425: 5S ribosomal RNA [K01985]
* YYU_01295: 30S ribosomal protein S1 [K02945]
* YYU_01920: 30S ribosomal protein S2 [K02967]
* YYU_01360: 30S ribosomal protein S3 [K02982]
* YYU_04530: 30S ribosomal protein S4 [K02986]
* YYU_01415: 30S ribosomal protein S5 [K02988]
* YYU_00745: 30S ribosomal protein S6 [K02990]
* YYU_04750: 30S ribosomal protein S7 [K02992]
* YYU_01400: 30S ribosomal protein S8 [K02994]
* YYU_05090: 30S ribosomal protein S9 [K02996]
* rpsJ (YYU_01325): 30S ribosomal protein S10 [K02946]
* YYU_01440: 30S ribosomal protein S11 [K02948]
* YYU_04755: 30S ribosomal protein S12 [K02950]
* YYU_01435: 30S ribosomal protein S13 [K02952]
* YYU_01395: 30S ribosomal protein S14 [K02954]
* YYU_03605: 30S ribosomal protein S15 [K02956]
* YYU_00265: 30S ribosomal protein S16 [K02959]
* YYU_01375: 30S ribosomal protein S17 [K02961]
* YYU_00750: 30S ribosomal protein S18 [K02963]
* YYU_01350: 30S ribosomal protein S19 [K02965]
* YYU_06360: 30S ribosomal protein S20 [K02968]
* YYU_04820: 30S ribosomal protein S21 [K02970]
* YYU_04715: 50S ribosomal protein L1 [K02863]
* rplB (YYU_01345): 50S ribosomal protein L2 [K02886]
* YYU_01330: 50S ribosomal protein L3 [K02906]
* YYU_01335: 50S ribosomal protein L4 [K02926]
* YYU_01390: 50S ribosomal protein L5 [K02931]
* YYU_01405: 50S ribosomal protein L6 [K02933]
* YYU_00755: 50S ribosomal protein L9 [K02939]
* YYU_04710: 50S ribosomal protein L10 [K02864]
* YYU_04720: 50S ribosomal protein L11 [K02867]
* YYU_04705: 50S ribosomal protein L7 [K02935]
* YYU_05095: 50S ribosomal protein L13 [K02871]
* YYU_01380: 50S ribosomal protein L14 [K02874]
* YYU_01420: 50S ribosomal protein L15 [K02876]
* YYU_01365: 50S ribosomal protein L16 [K02878]
* YYU_01450: 50S ribosomal protein L17 [K02879]
* YYU_01410: 50S ribosomal protein L18 [K02881]
* YYU_05855: 50S ribosomal protein L19 [K02884]
* rplT (YYU_00300): 50S ribosomal protein L20 [K02887]
* YYU_03310: 50S ribosomal protein L21 [K02888]
* YYU_01355: 50S ribosomal protein L22 [K02890]
* YYU_01340: 50S ribosomal protein L23 [K02892]
* YYU_01385: 50S ribosomal protein L24 [K02895]
* YYU_06020: 50S ribosomal protein L25 [K02897]
* YYU_03315: 50S ribosomal protein L27 [K02899]
* YYU_01720: 50S ribosomal protein L28 [K02902]
* YYU_01370: 50S ribosomal protein L29 [K02904]
* YYU_00445: 50S ribosomal protein L31 [K02909]
* YYU_01505: 50S ribosomal protein L32 [K02911]
* YYU_04235: 50S ribosomal protein L33 [K02913]
* YYU_01475: 50S ribosomal protein L34 [K02914]
* YYU_00305: 50S ribosomal protein L35 [K02916]
* YYU_02475: 50S ribosomal protein L36 [K02919]

This pathway is Ribosome - Anaplasma phagocytophilum HZ2.
KEGG pathway apy03010
Class: Genetic Information Processing > Translation
